A KEGG organism pathway
Organism: Sulfitobacter alexandrii (Prokaryotes > Bacteria > Alphaproteobacteria > Sulfitobacter) (part 6 of 9)
The steps and any description are KEGG's general ones. This genome's genes are matched to them by orthology.

[Reaction sequence 88 (genes listed for only part of it)]
2. New starting compound: 4-Amino-5-hydroxymethyl-2-methylpyrimidine <=> 4-Amino-2-methyl-5-(phosphooxymethyl)pyrimidine. Reaction R03471. No gene is listed for this step.
3. 4-Amino-2-methyl-5-(phosphooxymethyl)pyrimidine <=> 4-Amino-5-hydroxymethyl-2-methylpyrimidine diphosphate. Reaction R04509. No gene is listed for this step.
4. 4-Amino-5-hydroxymethyl-2-methylpyrimidine diphosphate + 4-Methyl-5-(2-phosphooxyethyl)thiazole <=> Thiamin monophosphate. 4-Amino-5-hydroxymethyl-2-methylpyrimidine diphosphate + 4-Methyl-5-(2-phosphooxyethyl)thiazole <=> Diphosphate + Thiamin monophosphate (R03223, EC 2.5.1.3). Catalysed by thiamine-phosphate pyrophosphorylase: BOO69_07895, BOO69_22110.

[Reaction sequence 89 (genes listed for only part of it)]
1. UDP-N-acetyl-alpha-D-glucosamine <=> UDP-N-acetyl-2-amino-2-deoxy-D-glucuronate. UDP-N-acetyl-alpha-D-glucosamine + 2 NAD+ + H2O <=> UDP-N-acetyl-2-amino-2-deoxy-D-glucuronate + 2 NADH + 2 H+ (R00421, EC 1.1.1.136). Catalysed by UDP-N-acetyl-D-glucosamine/UDP-N-acetyl-D-galactosamine dehydrogenase: BOO69_14465.
2. UDP-N-acetyl-2-amino-2-deoxy-D-glucuronate <=> UDP-N-acetyl-D-galactosaminuronic acid. Reaction R08706. No gene is listed for this step.
3. From the substrate of step 1: UDP-N-acetyl-alpha-D-glucosamine <=> UDP-N-acetyl-D-galactosamine. Reaction R00418. No gene is listed for this step.
4. UDP-N-acetyl-D-galactosamine <=> UDP-N-acetyl-D-galactosaminuronic acid. UDP-N-acetyl-D-galactosamine + 2 NAD+ + H2O <=> UDP-N-acetyl-D-galactosaminuronic acid + 2 NADH + 2 H+ (R06894, EC 1.1.1.-). Catalysed by UDP-N-acetyl-D-glucosamine/UDP-N-acetyl-D-galactosamine dehydrogenase: BOO69_14465.

[Further reactions]
  (25R)-3alpha,7alpha,12alpha-Trihydroxy-5beta-cholestan-26-oyl-CoA <=> (25S)-3alpha,7alpha,12alpha-Trihydroxy-5beta-cholestan-26-oyl-CoA (R08734, EC 5.1.99.4). Catalysed by alpha-methylacyl-CoA racemase: BOO69_00155, BOO69_20150, BOO69_21210.
  (25R)-3alpha,7alpha-Dihydroxy-5beta-cholestanoyl-CoA <=> (25S)-3alpha,7alpha-Dihydroxy-5beta-cholestanoyl-CoA (R08739, EC 5.1.99.4). Catalysed by alpha-methylacyl-CoA racemase: BOO69_00155, BOO69_20150, BOO69_21210.
  3-Oxo-OPC8-CoA <=> OPC6-CoA. OPC6-CoA + Acetyl-CoA <=> CoA + 3-Oxo-OPC8-CoA (R07891, EC 2.3.1.16). Catalysed by acetyl-CoA acyltransferase: BOO69_03155.
  3-Oxo-OPC6-CoA <=> OPC4-CoA. OPC4-CoA + Acetyl-CoA <=> CoA + 3-Oxo-OPC6-CoA (R07895, EC 2.3.1.16). Catalysed by acetyl-CoA acyltransferase: BOO69_03155.
  3-Oxo-OPC4-CoA <=> (+)-7-Isojasmonic acid CoA. (+)-7-Isojasmonic acid CoA + Acetyl-CoA <=> CoA + 3-Oxo-OPC4-CoA (R07899, EC 2.3.1.16). Catalysed by acetyl-CoA acyltransferase: BOO69_03155.
  Pyruvate <=> Oxaloacetate. ATP + Pyruvate + HCO3- <=> ADP + Orthophosphate + Oxaloacetate (R00344, EC 6.4.1.1). Catalysed by pyruvate carboxylase: BOO69_06100.
  2-Oxoglutarate <=> L-Glutamate. L-Glutamate + NADP+ + H2O <=> 2-Oxoglutarate + Ammonia + NADPH + H+ (R00248, EC 1.4.1.13, 1.4.1.3, 1.4.1.4). Catalysed by glutamate dehydrogenase (NAD(P)+): BOO69_12315; glutamate dehydrogenase (NADP+): BOO69_12785; glutamate synthase (NADPH) large chain: BOO69_00345; glutamate synthase (NADPH) small chain: BOO69_00325.
  5'-Methylthioadenosine <=> S-Methyl-5-thio-D-ribose 1-phosphate. 5'-Methylthioadenosine + Orthophosphate <=> Adenine + S-Methyl-5-thio-D-ribose 1-phosphate (R01402, EC 2.4.2.28). Catalysed by purine-nucleoside/S-methyl-5'-thioadenosine phosphorylase / adenosine deaminase: BOO69_04120.
  Phosphoenolpyruvate <=> Pyruvate. ATP + Pyruvate <=> ADP + Phosphoenolpyruvate (R00200, EC 2.7.1.40). Catalysed by pyruvate kinase: BOO69_15875.
  5-Methylphenazine-1-carboxylate <=> Pyocyanine. 5-Methylphenazine-1-carboxylate + NADH + Oxygen <=> Pyocyanine + NAD+ + CO2 + H2O (R11346, EC 1.14.13.218). Catalysed by 5-methylphenazine-1-carboxylate 1-monooxygenase: BOO69_14545.
  Aminoimidazole ribotide <=> 4-Amino-2-methyl-5-(phosphooxymethyl)pyrimidine. Aminoimidazole ribotide + S-Adenosyl-L-methionine <=> 4-Amino-2-methyl-5-(phosphooxymethyl)pyrimidine + 5'-Deoxyadenosine + L-Methionine + Formate + CO (R03472, EC 4.1.99.17). Catalysed by phosphomethylpyrimidine synthase: BOO69_22120.
  4-Amino-5-hydroxymethyl-2-methylpyrimidine diphosphate + 2-(2-Carboxy-4-methylthiazol-5-yl)ethyl phosphate <=> Thiamin monophosphate. 4-Amino-5-hydroxymethyl-2-methylpyrimidine diphosphate + 2-(2-Carboxy-4-methylthiazol-5-yl)ethyl phosphate <=> Thiamin monophosphate + Diphosphate + CO2 (R10712, EC 2.5.1.3). Catalysed by thiamine-phosphate pyrophosphorylase: BOO69_07895, BOO69_22110.
  Demethylmenaquinol <=> Menaquinol. Demethylmenaquinol + S-Adenosyl-L-methionine <=> Menaquinol + S-Adenosyl-L-homocysteine (R09736, EC 2.1.1.163). Catalysed by demethylmenaquinone methyltransferase / 2-methoxy-6-polyprenyl-1,4-benzoquinol methylase: BOO69_00025.
  D-Xylulose <=> D-Xylulose 5-phosphate. ATP + D-Xylulose <=> ADP + D-Xylulose 5-phosphate (R01639, EC 2.7.1.17). Catalysed by xylulokinase: BOO69_04720.
  Coproporphyrin III <=> Fe-coproporphyrin III. Fe-coproporphyrin III + 2 H+ <=> Coproporphyrin III + Fe2+ (R11329, EC 4.99.1.9). Catalysed by protoporphyrin/coproporphyrin ferrochelatase: BOO69_18290.
  Glycine <=> Iminoglycine. Glycine + Oxygen <=> Iminoglycine + Hydrogen peroxide (R07463, EC 1.4.3.19). Catalysed by glycine oxidase: BOO69_01200.
  (Z)-But-2-ene-1,2,3-tricarboxylate <=> (2S,3R)-3-Hydroxybutane-1,2,3-tricarboxylate. (2S,3R)-3-Hydroxybutane-1,2,3-tricarboxylate <=> (Z)-But-2-ene-1,2,3-tricarboxylate + H2O (R04425, EC 4.2.1.99). Catalysed by aconitate hydratase A / 2-methylisocitrate dehydratase: BOO69_11465.
  Oxaloacetate <=> L-Aspartate. L-Aspartate + 2-Oxoglutarate <=> Oxaloacetate + L-Glutamate (R00355, EC 2.6.1.1). Catalysed by aspartate aminotransferase: BOO69_05335, BOO69_17310, BOO69_18100; aspartate aminotransferase: BOO69_01015.
  Glycine <=> 5-Aminolevulinate. Succinyl-CoA + Glycine <=> 5-Aminolevulinate + CoA + CO2 (R00830, EC 2.3.1.37). Catalysed by 5-aminolevulinate synthase: BOO69_09850, BOO69_19130.
  Sirohydrochlorin <=> Siroheme. Siroheme + 2 H+ <=> Fe2+ + Sirohydrochlorin (R02864, EC 4.99.1.4). Catalysed by uroporphyrin-III C-methyltransferase / precorrin-2 dehydrogenase / sirohydrochlorin ferrochelatase: BOO69_07040.
  N-Acetyl-L-citrulline <=> L-Citrulline. N-Acetyl-L-citrulline + H2O <=> Acetate + L-Citrulline (R09107, EC 3.5.1.16). Catalysed by acetylornithine deacetylase: BOO69_06450.
  Anthraniloyl-CoA <=> 2-Methylquinolin-4-ol. Anthraniloyl-CoA + 2 Malonyl-CoA <=> 2-Methylquinolin-4-ol + 3 CO2 + 3 CoA (R12049, EC 2.3.1.-). Catalysed by acyl carrier protein: BOO69_08500, BOO69_10685.
  Indoleglycerol phosphate <=> Indole. Indoleglycerol phosphate <=> Indole + D-Glyceraldehyde 3-phosphate (R02340, EC 4.2.1.20). Catalysed by tryptophan synthase alpha chain: BOO69_13400; tryptophan synthase beta chain: BOO69_13465.
  Acetyl phosphate <=> Acetyl-CoA. Acetyl-CoA + Orthophosphate <=> CoA + Acetyl phosphate (R00230, EC 2.3.1.8). Catalysed by phosphate acetyltransferase: BOO69_01250.
  Acetate <=> Acetyl-CoA. ATP + Acetate + CoA <=> AMP + Diphosphate + Acetyl-CoA (R00235, EC 6.2.1.1). Catalysed by acetyl-CoA synthetase: BOO69_11825, BOO69_21710.
  L-Gulonate <=> L-Gulono-1,4-lactone. L-Gulono-1,4-lactone + H2O <=> L-Gulonate (R02933, EC 3.1.1.17). Catalysed by gluconolactonase: BOO69_11015.
  5,10-Methylenetetrahydrofolate <=> 5-Methyltetrahydrofolate. 5-Methyltetrahydrofolate + NAD+ <=> 5,10-Methylenetetrahydrofolate + NADH + H+ (R07168, EC 1.5.1.54). Catalysed by methylenetetrahydrofolate reductase (NADH): BOO69_08770, BOO69_12530.
  Thiamine <=> Thiamin diphosphate. ATP + Thiamine <=> AMP + Thiamin diphosphate (R00619, EC 2.7.6.2). Catalysed by thiamine pyrophosphokinase: BOO69_05620.
  L-Tryptophan <=> Tryptamine. L-Tryptophan <=> Tryptamine + CO2 (R00685, EC 4.1.1.105, 4.1.1.28). Catalysed by aromatic-L-amino-acid/L-tryptophan decarboxylase: BOO69_10945.
  2-trans,6-trans-Farnesal <=> Farnesoic acid. 2-trans,6-trans-Farnesal + NAD+ + H2O <=> Farnesoic acid + NADH + H+ (R08146, EC 1.2.1.3). Catalysed by aldehyde dehydrogenase (NAD+): BOO69_16395, BOO69_16530.
  (S)-Malate <=> Glyoxylate. (S)-Malate + CoA <=> Acetyl-CoA + H2O + Glyoxylate (R00472, EC 2.3.3.9). Catalysed by malate synthase: BOO69_06395.
  5-Hydroxyisourate <=> 5-Hydroxy-2-oxo-4-ureido-2,5-dihydro-1H-imidazole-5-carboxylate. 5-Hydroxyisourate + H2O <=> 5-Hydroxy-2-oxo-4-ureido-2,5-dihydro-1H-imidazole-5-carboxylate (R06601, EC 3.5.2.17). Catalysed by 5-hydroxyisourate hydrolase: BOO69_16350.
  (S)-Allantoin <=> Allantoate. (S)-Allantoin + H2O <=> Allantoate (R02425, EC 3.5.2.5). Catalysed by allantoinase: BOO69_16345.
  Maleic acid <=> Fumarate (R01087, EC 5.2.1.1). Catalysed by maleate isomerase: BOO69_15110.
  L-Threonine <=> 2-Oxobutanoate. L-Threonine <=> 2-Oxobutanoate + Ammonia (R00996, EC 4.3.1.19). Catalysed by threonine dehydratase: BOO69_04490, BOO69_15105, BOO69_18220.
  L-Serine <=> O-Acetyl-L-serine. L-Serine + Acetyl-CoA <=> O-Acetyl-L-serine + CoA (R00586, EC 2.3.1.30). Catalysed by serine O-acetyltransferase: BOO69_10575.
  L-Tyrosine <=> Tyramine. L-Tyrosine <=> Tyramine + CO2 (R00736, EC 4.1.1.28). Catalysed by aromatic-L-amino-acid/L-tryptophan decarboxylase: BOO69_10945.
  Ammonia <=> L-Glutamine. ATP + L-Glutamate + Ammonia <=> ADP + Orthophosphate + L-Glutamine (R00253, EC 6.3.1.2). Catalysed by glutamine synthetase: BOO69_02340, BOO69_03100, BOO69_05510, BOO69_05520, BOO69_11040, BOO69_11400.
  Very-long-chain acyl-CoA <=> Very-long-chain alpha-carboxyacyl-CoA. ATP + Very-long-chain acyl-CoA + HCO3- <=> ADP + Orthophosphate + Very-long-chain alpha-carboxyacyl-CoA (R13256, EC 6.4.1.-). Catalysed by acetyl-CoA/propionyl-CoA/long-chain acyl-CoA carboxylase, biotin carboxylase, biotin carboxyl carrier protein: BOO69_21765.
  (2R)-3-Sulfolactate <=> 3-Sulfopyruvate. (2R)-3-Sulfolactate + NAD+ <=> 3-Sulfopyruvate + NADH + H+ (R07136, EC 1.1.1.337, 1.1.1.37). Catalysed by malate dehydrogenase: BOO69_13660; L-2-hydroxycarboxylate dehydrogenase (NAD+): BOO69_02845.
  3-Sulfopyruvate <=> Sulfoacetaldehyde. 3-Sulfopyruvate <=> Sulfoacetaldehyde + CO2 (R05774, EC 4.1.1.79). Catalysed by sulfopyruvate decarboxylase subunit alpha: BOO69_14485; sulfopyruvate decarboxylase subunit beta: BOO69_14490.
  L-Tyrosine <=> 3-(4-Hydroxyphenyl)pyruvate. L-Tyrosine + 2-Oxoglutarate <=> 3-(4-Hydroxyphenyl)pyruvate + L-Glutamate (R00734, EC 2.6.1.1, 2.6.1.9). Catalysed by aspartate aminotransferase: BOO69_05335, BOO69_17310, BOO69_18100; aspartate aminotransferase: BOO69_01015; histidinol-phosphate aminotransferase: BOO69_03875, BOO69_12560.
  Homogentisate <=> 4-Maleylacetoacetate. Homogentisate + Oxygen <=> 4-Maleylacetoacetate (R02519, EC 1.13.11.5). Catalysed by homogentisate 1,2-dioxygenase: BOO69_03360.
  4-Fumarylacetoacetate <=> Acetoacetate + Fumarate. Acetoacetate + Fumarate <=> 4-Fumarylacetoacetate + H2O (R01364, EC 3.7.1.2). Catalysed by fumarylacetoacetase: BOO69_03355.
  3-Oxopropanoate <=> Acetyl-CoA. 3-Oxopropanoate + CoA + NAD+ <=> Acetyl-CoA + CO2 + NADH + H+ (R00705, EC 1.2.1.18, 1.2.1.27). Catalysed by malonate-semialdehyde dehydrogenase (acetylating) / methylmalonate-semialdehyde dehydrogenase: BOO69_10435.
  3-Oxopropanoate <=> Acetyl-CoA. 3-Oxopropanoate + CoA + NADP+ <=> Acetyl-CoA + CO2 + NADPH + H+ (R00706, EC 1.2.1.18). Catalysed by malonate-semialdehyde dehydrogenase (acetylating) / methylmalonate-semialdehyde dehydrogenase: BOO69_10435.
  O-Phospho-L-homoserine <=> L-Threonine. O-Phospho-L-homoserine + H2O <=> L-Threonine + Orthophosphate (R01466, EC 4.2.3.1). Catalysed by threonine synthase: BOO69_12820.
  Reduced FMN <=> FMN. Reduced FMN + NAD+ <=> FMN + NADH + H+ (R05705, EC 1.5.1.42). Catalysed by sulfoquinovose monooxygenase component: BOO69_11850.
  2-Hydroxy-5-carboxymethylmuconate semialdehyde <=> 5-Carboxymethyl-2-hydroxymuconate. 2-Hydroxy-5-carboxymethylmuconate semialdehyde + NAD+ + H2O <=> 5-Carboxymethyl-2-hydroxymuconate + NADH + H+ (R04418, EC 1.2.1.60). Catalysed by 5-carboxymethyl-2-hydroxymuconic-semialdehyde dehydrogenase: BOO69_03315.
  5-Carboxymethyl-2-hydroxymuconate <=> 5-Carboxy-2-oxohept-3-enedioate (R04379, EC 5.3.3.10). Catalysed by 5-carboxymethyl-2-hydroxymuconate isomerase: BOO69_03310.
  Cyclohexane-1-carbonyl-CoA <=> Cyclohex-1-ene-1-carbonyl-CoA. Cyclohexane-1-carbonyl-CoA + Acceptor <=> Cyclohex-1-ene-1-carbonyl-CoA + Reduced acceptor (R05619, EC 1.3.-.-). Catalysed by cyclohexanecarboxyl-CoA dehydrogenase: BOO69_21660.
  2-Hydroxycyclohexane-1-carbonyl-CoA <=> 2-Oxocyclohexane-1-carbonyl-CoA. 2-Hydroxycyclohexane-1-carbonyl-CoA + NAD+ <=> 2-Oxocyclohexane-1-carbonyl-CoA + NADH + H+ (R05582, EC 1.1.1.-). Catalysed by 2-hydroxycyclohexanecarboxyl-CoA dehydrogenase: BOO69_02995, BOO69_21715.
  Trimethylamine <=> 2-(Methylthio)ethanesulfonate. Trimethylamine + Coenzyme M <=> 2-(Methylthio)ethanesulfonate + Dimethylamine (R09124, EC 2.1.1.250). Catalysed by trimethylamine---corrinoid protein Co-methyltransferase: BOO69_05645, BOO69_07650, BOO69_10335, BOO69_14975.
  Acetoacetate <=> (R)-3-Hydroxybutanoate. (R)-3-Hydroxybutanoate + NAD+ <=> Acetoacetate + NADH + H+ (R01361, EC 1.1.1.30). Catalysed by 3-hydroxybutyrate dehydrogenase: BOO69_07860.
  GTP <=> (8S)-3',8-Cyclo-7,8-dihydroguanosine 5'-triphosphate. GTP + S-Adenosyl-L-methionine + Reduced acceptor <=> (8S)-3',8-Cyclo-7,8-dihydroguanosine 5'-triphosphate + 5'-Deoxyadenosine + L-Methionine + Acceptor (R09394, EC 4.1.99.22). Catalysed by GTP 3',8-cyclase: BOO69_06480.
  Precursor Z <=> Molybdopterin. Precursor Z + 2 Thiocarboxy-[sulfur-carrier protein] <=> Molybdopterin + 2 Sulfur-carrier protein (R09395, EC 2.8.1.12). Catalysed by molybdopterin synthase catalytic subunit: BOO69_03450.
  Adenylated molybdopterin <=> Molybdoenzyme molybdenum cofactor. Adenylated molybdopterin + Molybdate <=> Molybdoenzyme molybdenum cofactor + AMP + H2O (R09735, EC 2.10.1.1). Catalysed by molybdopterin molybdotransferase: BOO69_03750.
  3-Aminopropanal <=> beta-Alanine. 3-Aminopropanal + NAD+ + H2O <=> beta-Alanine + NADH + H+ (R00904, EC 1.2.1.3). Catalysed by aldehyde dehydrogenase (NAD+): BOO69_16395, BOO69_16530.
  S,S-Dimethyl-beta-propiothetin <=> Dimethyl sulfide + Acrylic acid (R02574, EC 4.4.1.3). Catalysed by dimethylpropiothetin dethiomethylase: BOO69_05300; dimethylpropiothetin dethiomethylase: BOO69_11425.
  gamma-Carotene <=> 1'-Hydroxy-gamma-carotene. gamma-Carotene + H2O <=> 1'-Hydroxy-gamma-carotene (R07516, EC 4.2.1.131). Catalysed by carotenoid 1,2-hydratase: BOO69_19435.
  1'-Hydroxy-1',2'-dihydro-beta,psi-caroten-4'-one <=> Thiothece-474. 1'-Hydroxy-1',2'-dihydro-beta,psi-caroten-4'-one + S-Adenosyl-L-methionine <=> Thiothece-474 + S-Adenosyl-L-homocysteine (R12753, EC 2.1.1.210). Catalysed by demethylspheroidene O-methyltransferase: BOO69_19420.
  1D-myo-Inositol 3-phosphate <=> myo-Inositol. 1D-myo-Inositol 3-phosphate + H2O <=> myo-Inositol + Orthophosphate (R01187, EC 3.1.3.25). Catalysed by myo-inositol-1(or 4)-monophosphatase: BOO69_12515, BOO69_16760.
  N4-Acetylaminobutanal <=> 4-Acetamidobutanoate. N4-Acetylaminobutanal + NAD+ + H2O <=> 4-Acetamidobutanoate + NADH + H+ (R05050, EC 1.2.1.3). Catalysed by aldehyde dehydrogenase (NAD+): BOO69_16395, BOO69_16530.
  5-Hydroxy-L-tryptophan <=> Serotonin. 5-Hydroxy-L-tryptophan <=> Serotonin + CO2 (R02701, EC 4.1.1.28). Catalysed by aromatic-L-amino-acid/L-tryptophan decarboxylase: BOO69_10945.
  3,4-Dihydroxy-L-phenylalanine <=> Dopamine. 3,4-Dihydroxy-L-phenylalanine <=> Dopamine + CO2 (R02080, EC 4.1.1.28). Catalysed by aromatic-L-amino-acid/L-tryptophan decarboxylase: BOO69_10945.
  (S)-Malate <=> Pyruvate + CO2. (S)-Malate + NADP+ <=> Pyruvate + CO2 + NADPH + H+ (R00216, EC 1.1.1.40). Catalysed by malate dehydrogenase (oxaloacetate-decarboxylating)(NADP+): BOO69_04250, BOO69_18060.
  Sulfate <=> Adenylyl sulfate. ATP + Sulfate <=> Diphosphate + Adenylyl sulfate (R00529, EC 2.7.7.4). Catalysed by sulfate adenylyltransferase: BOO69_04090.
  3'-Phosphoadenylyl sulfate <=> Sulfite. Thioredoxin + 3'-Phosphoadenylyl sulfate <=> Thioredoxin disulfide + Sulfite + Adenosine 3',5'-bisphosphate (R02021, EC 1.8.4.8). Catalysed by phosphoadenosine phosphosulfate reductase: BOO69_07025.
  Sulfite <=> Hydrogen sulfide. Hydrogen sulfide + 3 NADP+ + 3 H2O <=> Sulfite + 3 NADPH + 3 H+ (R00858, EC 1.8.1.2). Catalysed by sulfite reductase (NADPH) hemoprotein beta-component: BOO69_07030.
  2-Oxo-2,3-dihydrofuran-5-acetate <=> 3-Oxoadipate. 2-Oxo-2,3-dihydrofuran-5-acetate + H2O <=> 3-Oxoadipate (R02991, EC 3.1.1.24). Catalysed by 3-oxoadipate enol-lactonase: BOO69_04485.
  sn-Glycerol 3-phosphate <=> 1-Acyl-sn-glycerol 3-phosphate. sn-Glycerol 3-phosphate + Acyl-CoA <=> 1-Acyl-sn-glycerol 3-phosphate + CoA (R00851, EC 2.3.1.15). Catalysed by glycerol-3-phosphate O-acyltransferase: BOO69_13590.
  1-Acyl-sn-glycerol 3-phosphate <=> Phosphatidate. Phosphatidate + CoA <=> 1-Acyl-sn-glycerol 3-phosphate + Acyl-CoA (R02241, EC 2.3.1.51). Catalysed by 1-acyl-sn-glycerol-3-phosphate acyltransferase: BOO69_13800.
  2,5-Dioxopentanoate <=> 2-Oxoglutarate. 2,5-Dioxopentanoate + NADP+ + H2O <=> 2-Oxoglutarate + NADPH + H+ (R00264, EC 1.2.1.3). Catalysed by aldehyde dehydrogenase (NAD+): BOO69_16395, BOO69_16530.
  (S)-1-Pyrroline-5-carboxylate <=> L-Proline. L-Proline + NAD+ <=> (S)-1-Pyrroline-5-carboxylate + NADH + H+ (R01248, EC 1.5.1.2). Catalysed by pyrroline-5-carboxylate reductase: BOO69_04145, BOO69_09020.
  Prephenate <=> 3-(4-Hydroxyphenyl)pyruvate. Prephenate + NAD+ <=> 3-(4-Hydroxyphenyl)pyruvate + CO2 + NADH + H+ (R01728, EC 1.3.1.12). Catalysed by cyclohexadieny/prephenate dehydrogenase: BOO69_03880.
  L-Arogenate <=> L-Tyrosine. L-Arogenate + NAD+ <=> L-Tyrosine + CO2 + NADH + H+ (R00732, EC 1.3.1.43). Catalysed by cyclohexadieny/prephenate dehydrogenase: BOO69_03880.
  L-Arogenate <=> L-Phenylalanine. L-Arogenate <=> L-Phenylalanine + H2O + CO2 (R00691, EC 4.2.1.51). Catalysed by prephenate dehydratase: BOO69_15700.
  Sphingosine 1-phosphate <=> Ethanolamine phosphate. Sphingosine 1-phosphate <=> Ethanolamine phosphate + Hexadecenal (R06516, EC 4.1.2.27). Catalysed by sphinganine-1-phosphate aldolase: BOO69_18715.
  D-Glucose 1-phosphate <=> D-Glucose 6-phosphate (R08639, EC 5.4.2.2). Catalysed by phosphoglucomutase: BOO69_14510; phosphomannomutase / phosphoglucomutase: BOO69_03535.
  D-Arginine <=> 5-Guanidino-2-oxopentanoate. D-Arginine + Acceptor + H2O <=> 5-Guanidino-2-oxopentanoate + Ammonia + Reduced acceptor (R11018, EC 1.4.99.6). Catalysed by D-arginine dehydrogenase: BOO69_14015, BOO69_20650.
  Hexadecanoic acid <=> Palmitoyl-CoA. ATP + Hexadecanoic acid + CoA <=> AMP + Palmitoyl-CoA + Diphosphate (R01280, EC 6.2.1.3). Catalysed by long-chain-fatty-acid---CoA ligase: BOO69_14715, BOO69_16255, BOO69_17255, BOO69_18825, BOO69_20175, BOO69_20710, BOO69_21130, BOO69_21600.
  Ubiquinone + NADH + H+ => Ubiquinol + NAD+. Ubiquinone + NADH + H+ + 4 H+ <=> Ubiquinol + NAD+ + 4 H+ (R11945, EC 7.1.1.2). Catalysed by NADH-quinone oxidoreductase subunit B: BOO69_06585; NADH-quinone oxidoreductase subunit D: BOO69_06595; NADH-quinone oxidoreductase subunit E: BOO69_06600; NADH-quinone oxidoreductase subunit F: BOO69_06615; NADH-quinone oxidoreductase subunit G: BOO69_06640; NADH-quinone oxidoreductase subunit H: BOO69_06650; NADH-quinone oxidoreductase subunit I: BOO69_06655; NADH-quinone oxidoreductase subunit J: BOO69_06665; NADH-quinone oxidoreductase subunit K: BOO69_06670; NADH-quinone oxidoreductase subunit L: BOO69_06675; NADH-quinone oxidoreductase subunit M: BOO69_06680; NADH-quinone oxidoreductase subunit N: BOO69_06685.
  D-Ribose 5-phosphate <=> 5-Phospho-alpha-D-ribose 1-diphosphate. ATP + D-Ribose 5-phosphate <=> AMP + 5-Phospho-alpha-D-ribose 1-diphosphate (R01049, EC 2.7.6.1). Catalysed by ribose-phosphate pyrophosphokinase: BOO69_03970.
  Thiosulfate <=> Sulfate. Thiosulfate + 5 H2O + 8 Ferricytochrome c <=> 2 Sulfate + 8 Ferrocytochrome c + 10 H+ (R10151). Catalysed by S-sulfosulfanyl-L-cysteine sulfohydrolase: BOO69_10885.
  2-Oxoadipate <=> Glutaryl-CoA. 2-Oxoadipate + CoA + NAD+ <=> Glutaryl-CoA + CO2 + NADH + H+ (R01933, EC 1.2.1.-). Catalysed by dihydrolipoyl dehydrogenase: BOO69_10485, BOO69_13775; 2-oxoglutarate dehydrogenase E2 component (dihydrolipoamide succinyltransferase): BOO69_13755.
  Malonyl-[acyl-carrier protein] + Hexadecanoyl-[acp] <=> 3-Oxostearoyl-[acp]. Hexadecanoyl-[acp] + Malonyl-[acyl-carrier protein] <=> 3-Oxostearoyl-[acp] + Acyl-carrier protein + CO2 (R07762, EC 2.3.1.179, 2.3.1.41). Catalysed by 3-oxoacyl-[acyl-carrier-protein] synthase I: BOO69_04525; 3-oxoacyl-[acyl-carrier-protein] synthase II: BOO69_10670, BOO69_14170.
  3-Oxostearoyl-[acp] <=> (3R)-3-Hydroxyoctadecanoyl-[acyl-carrier protein]. 3-Oxostearoyl-[acp] + NADPH + H+ <=> (3R)-3-Hydroxyoctadecanoyl-[acyl-carrier protein] + NADP+ (R07763, EC 1.1.1.100). Catalysed by 3-oxoacyl-[acyl-carrier protein] reductase: BOO69_02965, BOO69_10690, BOO69_11185, BOO69_11470, fabG, BOO69_20315, BOO69_21300, BOO69_21460, BOO69_21790, BOO69_22130.
  (3R)-3-Hydroxyoctadecanoyl-[acyl-carrier protein] <=> (2E)-Octadecenoyl-[acp]. (3R)-3-Hydroxyoctadecanoyl-[acyl-carrier protein] <=> (2E)-Octadecenoyl-[acp] + H2O (R07764, EC 2.3.1.-, 4.2.1.-). Catalysed by 3-hydroxyacyl-[acyl-carrier-protein] dehydratase: BOO69_09220.
  (2E)-Octadecenoyl-[acp] <=> Octadecanoyl-[acyl-carrier protein]. (2E)-Octadecenoyl-[acp] + NADH + H+ <=> Octadecanoyl-[acyl-carrier protein] + NAD+ (R07765, EC 1.3.1.9). Catalysed by enoyl-[acyl-carrier protein] reductase I: BOO69_04520, BOO69_10375.
  Retinol <=> Retinal. Retinol + NAD+ <=> Retinal + NADH + H+ (R02124, EC 1.1.1.1). Catalysed by S-(hydroxymethyl)glutathione dehydrogenase / alcohol dehydrogenase: BOO69_04470, BOO69_04745; alcohol dehydrogenase, propanol-preferring: BOO69_07490.
  CoA <=> Acyl-carrier protein. CoA + Apo-[acyl-carrier protein] <=> Adenosine 3',5'-bisphosphate + Acyl-carrier protein (R01625, EC 2.7.8.7). Catalysed by holo-[acyl-carrier protein] synthase: BOO69_01685.
  Pantetheine 4'-phosphate <=> Dephospho-CoA. Dephospho-CoA + H2O <=> Pantetheine 4'-phosphate + AMP (R03036, EC 3.6.1.9). Catalysed by nucleoside triphosphate diphosphatase: BOO69_10070.
  Acetoacetyl-CoA <=> Acetoacetate. Succinyl-CoA + Acetoacetate <=> Succinate + Acetoacetyl-CoA (R00410, EC 2.8.3.5). Catalysed by 3-oxoacid CoA-transferase subunit A: BOO69_12875; 3-oxoacid CoA-transferase subunit B: BOO69_12880.
  Acetoacetyl-CoA <=> Acetoacetate. ATP + Acetoacetate + CoA <=> AMP + Diphosphate + Acetoacetyl-CoA (R01357, EC 6.2.1.16). Catalysed by acetoacetyl-CoA synthetase: BOO69_03210.
  Acetoacetyl-CoA <=> (S)-3-Hydroxybutanoyl-CoA. (S)-3-Hydroxybutanoyl-CoA + NADP+ <=> Acetoacetyl-CoA + NADPH + H+ (R01976, EC 1.1.1.157). Catalysed by 3-hydroxybutyryl-CoA dehydrogenase: BOO69_01790, BOO69_02960.
  (S)-3-Hydroxybutanoyl-CoA <=> (R)-3-Hydroxybutanoyl-CoA (R03276, EC 5.1.2.3). Catalysed by 3-hydroxyacyl-CoA dehydrogenase / enoyl-CoA hydratase / 3-hydroxybutyryl-CoA epimerase: BOO69_04340, BOO69_15080.
  (R)-3-Hydroxybutanoyl-CoA <=> Poly-beta-hydroxybutyrate. n (R)-3-Hydroxybutanoyl-CoA <=> Poly-beta-hydroxybutyrate + n CoA (R04254, EC 2.3.1.304). Catalysed by poly[(R)-3-hydroxyalkanoate] polymerase subunit PhaC: BOO69_05485.
  Poly-beta-hydroxybutyrate <=> (R)-3-((R)-3-Hydroxybutanoyloxy)butanoate. Poly-beta-hydroxybutyrate + H2O <=> Poly[(R)-3-hydroxybutanoate]x + (R)-3-((R)-3-Hydroxybutanoyloxy)butanoate (R05118, EC 3.1.1.75). Catalysed by poly(3-hydroxybutyrate) depolymerase: BOO69_05480.
  3-Oxopropanoate <=> beta-Alanine. beta-Alanine + 2-Oxoglutarate <=> 3-Oxopropanoate + L-Glutamate (R00908, EC 2.6.1.19). Catalysed by 4-aminobutyrate aminotransferase / (S)-3-amino-2-methylpropionate transaminase / 5-aminovalerate transaminase: BOO69_00115.
  Propanoyl-CoA <=> Propanoyl phosphate. Propanoyl-CoA + Orthophosphate <=> Propanoyl phosphate + CoA (R00921, EC 2.3.1.8). Catalysed by phosphate acetyltransferase: BOO69_01250.
  Methylmalonate <=> (R)-Methylmalonyl-CoA. Methylmalonate + CoA + ATP <=> (R)-Methylmalonyl-CoA + AMP + Diphosphate (R03383, EC 6.2.1.-). Catalysed by malonyl-CoA/methylmalonyl-CoA synthetase: BOO69_19090.
  Propanoyl-CoA <=> 2-Methylacetoacetyl-CoA. Propanoyl-CoA + Acetyl-CoA <=> CoA + 2-Methylacetoacetyl-CoA (R00927, EC 2.3.1.16). Catalysed by acetyl-CoA acyltransferase: BOO69_03155.
  L-Glutamate <=> L-Glutamine. L-Glutamine + H2O <=> L-Glutamate + Ammonia (R00256, EC 3.5.1.2, 6.3.5.5). Catalysed by glutaminase: BOO69_06175; carbamoyl-phosphate synthase large subunit: BOO69_04170; carbamoyl-phosphate synthase small subunit: BOO69_06060; phosphoribosylformylglycinamidine synthase subunit PurQ / glutaminase: BOO69_07495.
  L-Glutamate <=> D-Glutamate (R00260, EC 5.1.1.3). Catalysed by glutamate racemase: BOO69_06830.
  2-Oxoglutarate <=> L-Glutamate. 2 L-Glutamate + NADP+ <=> L-Glutamine + 2-Oxoglutarate + NADPH + H+ (R00114, EC 1.4.1.13). Catalysed by glutamate synthase (NADPH) large chain: BOO69_00345; glutamate synthase (NADPH) small chain: BOO69_00325.
  L-Glutamate <=> (S)-1-Pyrroline-5-carboxylate. (S)-1-Pyrroline-5-carboxylate + NAD+ + 2 H2O <=> L-Glutamate + NADH + H+ (R00707, EC 1.2.1.88). Catalysed by RHH-type transcriptional regulator, proline utilization regulon repressor / proline dehydrogenase / delta 1-pyrroline-5-carboxylate dehydrogenase: BOO69_12495.
  2-Oxoglutarate <=> L-Glutamate. L-Glutamate + NAD+ + H2O <=> 2-Oxoglutarate + Ammonia + NADH + H+ (R00243, EC 1.4.1.3). Catalysed by glutamate dehydrogenase (NAD(P)+): BOO69_12315.
  (4R)-4-Hydroxy-2-oxoglutarate <=> L-erythro-4-Hydroxyglutamate. L-erythro-4-Hydroxyglutamate + 2-Oxoglutarate <=> (4R)-4-Hydroxy-2-oxoglutarate + L-Glutamate (R05052, EC 2.6.1.1). Catalysed by aspartate aminotransferase: BOO69_05335, BOO69_17310, BOO69_18100; aspartate aminotransferase: BOO69_01015.
  L-erythro-4-Hydroxyglutamate <=> L-1-Pyrroline-3-hydroxy-5-carboxylate. L-1-Pyrroline-3-hydroxy-5-carboxylate + NAD+ + 2 H2O <=> L-erythro-4-Hydroxyglutamate + NADH + H+ (R04444, EC 1.2.1.88). Catalysed by RHH-type transcriptional regulator, proline utilization regulon repressor / proline dehydrogenase / delta 1-pyrroline-5-carboxylate dehydrogenase: BOO69_12495.
  L-erythro-4-Hydroxyglutamate <=> L-1-Pyrroline-3-hydroxy-5-carboxylate. L-1-Pyrroline-3-hydroxy-5-carboxylate + NADP+ + 2 H2O <=> L-erythro-4-Hydroxyglutamate + NADPH + H+ (R04445, EC 1.2.1.88). Catalysed by RHH-type transcriptional regulator, proline utilization regulon repressor / proline dehydrogenase / delta 1-pyrroline-5-carboxylate dehydrogenase: BOO69_12495.
  L-erythro-4-Hydroxyglutamate <=> L-4-Hydroxyglutamate semialdehyde. L-erythro-4-Hydroxyglutamate + NADH + H+ <=> L-4-Hydroxyglutamate semialdehyde + NAD+ + H2O (R05051, EC 1.2.1.88). Catalysed by RHH-type transcriptional regulator, proline utilization regulon repressor / proline dehydrogenase / delta 1-pyrroline-5-carboxylate dehydrogenase: BOO69_12495.
  (4R)-4-Hydroxy-2-oxoglutarate <=> L-erythro-4-Hydroxyglutamate. D-Aspartate + (4R)-4-Hydroxy-2-oxoglutarate <=> Oxaloacetate + L-erythro-4-Hydroxyglutamate (R05053, EC 2.6.1.21). Catalysed by D-alanine transaminase: BOO69_01395.
  Glyoxylate <=> Glycolate. Glycolate + Acceptor <=> Glyoxylate + Reduced acceptor (R00476, EC 1.1.99.14). Catalysed by glycolate dehydrogenase FAD-linked subunit: BOO69_00870; glycolate dehydrogenase FAD-binding subunit: BOO69_00875; glycolate dehydrogenase iron-sulfur subunit: BOO69_00885.
  L-Serine + Glyoxylate <=> Glycine + Hydroxypyruvate. L-Serine + Pyruvate <=> Hydroxypyruvate + L-Alanine (R00585, EC 2.6.1.51). Catalysed by alanine-glyoxylate transaminase / serine-glyoxylate transaminase / serine-pyruvate transaminase: BOO69_12570.
  Glycine <=> L-2-Amino-3-oxobutanoic acid. Acetyl-CoA + Glycine <=> CoA + L-2-Amino-3-oxobutanoic acid (R00371, EC 2.3.1.29). Catalysed by glycine C-acetyltransferase: BOO69_17570.
  Glycine <=> L-Threonine. L-Threonine <=> Glycine + Acetaldehyde (R00751, EC 4.1.2.48). Catalysed by threonine aldolase: BOO69_03985, BOO69_13310.

The pathway described above: Metabolic pathways - Sulfitobacter alexandrii
KEGG pathway suam01100
